One subsystem of Synechocystis sp. PCC 6803 (cnapy-org/metabolic-pathway-maps), a genome-scale metabolic model of Synechocystis sp. PCC 6803: 13 reactions and 11 genes.

- ATP + Deoxyribose → 2-Deoxy-D-ribose 5-phosphate + ADP + H+ in the cytosol. Deoxyribokinase (EC 2.7.1.15), no gene assigned.
- 2-Deoxy-D-ribose 5-phosphate → Acetaldehyde + Glyceraldehyde 3-phosphate in the cytosol. Deoxyribose-phosphate aldolase (EC 4.1.2.4), encoded by deoC.
- Glyceraldehyde 3-phosphate + Sedoheptulose 7-phosphate ⇌ D-Erythrose 4-phosphate + D-Fructose 6-phosphate in the cytosol. Transaldolase (EC 2.2.1.2), encoded by talB.
- D-Erythrose 4-phosphate + D-Xylulose 5-phosphate ⇌ D-Fructose 6-phosphate + Glyceraldehyde 3-phosphate in the cytosol. Transketolase (EC 2.2.1.1), encoded by tktA.
- Alpha-D-Ribose 5-phosphate + D-Xylulose 5-phosphate ⇌ Glyceraldehyde 3-phosphate + Sedoheptulose 7-phosphate in the cytosol. Transketolase (EC 2.2.1.1), encoded by tktA.
- D-Glucose 6-phosphate + Nicotinamide adenine dinucleotide phosphate → 6-phospho-D-glucono-1,5-lactone + H+ + Nicotinamide adenine dinucleotide phosphate - reduced in the cytosol. Glucose 6-phosphate dehydrogenase (EC 1.1.1.363, 1.1.1.49), encoded by zwf.
- 6-phospho-D-glucono-1,5-lactone + H2O → 6-Phospho-D-gluconate + H+ in the cytosol. 6-phosphogluconolactonase (EC 3.1.1.31), encoded by devB.
- 6-Phospho-D-gluconate + Nicotinamide adenine dinucleotide phosphate → CO2 + Nicotinamide adenine dinucleotide phosphate - reduced + D-Ribulose 5-phosphate in the cytosol. Phosphogluconate dehydrogenase (EC 1.1.1.351, 1.1.1.44), encoded by gnd.
- D-Ribulose 5-phosphate ⇌ D-Xylulose 5-phosphate in the cytosol. Ribulose 5-phosphate 3-epimerase (EC 5.1.3.1), encoded by cfxE.
- Alpha-D-Ribose 5-phosphate ⇌ D-Ribulose 5-phosphate in the cytosol. Ribose-5-phosphate isomerase (EC 5.3.1.6), encoded by rpiA or rpiB.
- Alpha-D-Ribose 1-phosphate ⇌ Alpha-D-Ribose 5-phosphate in the cytosol. Phosphopentomutase (EC 5.4.2, 5.4.2.2, 5.4.2.7), encoded by sll1758.
- ATP + Alpha-D-Ribose 5-phosphate ⇌ AMP + H+ + 5-Phospho-alpha-D-ribose 1-diphosphate in the cytosol. Phosphoribosylpyrophosphate synthetase (EC 2.7.6.1), encoded by prsA.
- ATP + D-Ribose → ADP + H+ + Alpha-D-Ribose 5-phosphate in the cytosol. Ribokinase (EC 2.7.1.15), no gene assigned.

Genes: deoC, zwf, gnd, devB, sll1758, prsA, cfxE, rpiA, rpiB, talB, tktA

Subsystem: Pentose phosphate pathway